Purine metabolism in Corynebacterium glutamicum ATCC 13032
Subsystem of eciCG875_repaired (xueliang20/MPECMM), a genome-scale metabolic model of Corynebacterium glutamicum ATCC 13032. It holds 3 reactions.
The model file names no subsystems; reactions are grouped by the subsystem or pathway that their identifiers have in BiGG, VMH, KEGG or MetaCyc, so a group may be only a fragment of its pathway.

1. Deoxyguanosine kinase (DGNSK), EC 2.7.1.113, 2.7.1.145, 2.7.1.74
   ATP + Deoxyguanosine <=> ADP + dGMP + H+  (cytosol)

2. Adenine phosphoribosyltransferase (ADPT2_No1), EC 2.4.2.7
   0.000415 prot_O87330 + 5-Amino-1-(5-Phospho-D-ribosyl)imidazole-4-carboxamide + Diphosphate <=> 5a4icam + 5-Phospho-alpha-D-ribose 1-diphosphate  (cytosol)

3. Nucleoside diphosphate kinase  ATPIDP (NDPK9_No1), EC 2.7.4.6
   2.9e-05 prot_Q8NN43 + ATP + IDP <=> ADP + ITP  (cytosol)